A KEGG organism pathway
Organism: Chlamydia psittaci WS/RT/E30 (Prokaryotes > Bacteria > Chlamydiota > Chlamydia) (part 1 of 3)
Projected from a reference pathway through KEGG orthologs, so not all of it need apply to this organism.

[Reaction sequence 1]
1. Acetyl-[acyl-carrier protein] + Malonyl-[acyl-carrier protein] <=> Acetoacetyl-[acp]. Acetyl-[acyl-carrier protein] + Malonyl-[acyl-carrier protein] <=> Acetoacetyl-[acp] + CO2 + Acyl-carrier protein (R04355, EC 2.3.1.179). Catalysed by 3-oxoacyl-[acyl-carrier-protein] synthase II: fabF (B601_0907).
2. Acetoacetyl-[acp] <=> (3R)-3-Hydroxybutanoyl-[acyl-carrier protein]. (3R)-3-Hydroxybutanoyl-[acyl-carrier protein] + NADP+ <=> Acetoacetyl-[acp] + NADPH + H+ (R04533, EC 1.1.1.100). Catalysed by 3-oxoacyl-[acyl-carrier protein] reductase: fabG (B601_0532), B601_0765.
3. (3R)-3-Hydroxybutanoyl-[acyl-carrier protein] <=> But-2-enoyl-[acyl-carrier protein]. (3R)-3-Hydroxybutanoyl-[acyl-carrier protein] <=> But-2-enoyl-[acyl-carrier protein] + H2O (R04428, EC 4.2.1.59). Catalysed by 3-hydroxyacyl-[acyl-carrier-protein] dehydratase: fabZ (B601_0102).
4. But-2-enoyl-[acyl-carrier protein] <=> Butyryl-[acp]. Butyryl-[acp] + NAD+ <=> But-2-enoyl-[acyl-carrier protein] + NADH + H+ (R04429, EC 1.3.1.9). Catalysed by enoyl-[acyl-carrier protein] reductase I: B601_0424. Alternatively: Butyryl-[acp] + NADP+ <=> But-2-enoyl-[acyl-carrier protein] + NADPH + H+ (R04430, EC 1.3.1.10). Catalysed by enoyl-[acyl-carrier protein] reductase I: B601_0424.
5. Butyryl-[acp] + Malonyl-[acyl-carrier protein] <=> 3-Oxohexanoyl-[acp]. Butyryl-[acp] + Malonyl-[acyl-carrier protein] <=> 3-Oxohexanoyl-[acp] + CO2 + Acyl-carrier protein (R04952, EC 2.3.1.179). Catalysed by 3-oxoacyl-[acyl-carrier-protein] synthase II: fabF.
6. 3-Oxohexanoyl-[acp] <=> (3R)-3-Hydroxyhexanoyl-[acyl-carrier protein]. (3R)-3-Hydroxyhexanoyl-[acyl-carrier protein] + NADP+ <=> 3-Oxohexanoyl-[acp] + NADPH + H+ (R04953, EC 1.1.1.100). Catalysed by 3-oxoacyl-[acyl-carrier protein] reductase: fabG, B601_0765.
7. (3R)-3-Hydroxyhexanoyl-[acyl-carrier protein] <=> trans-Hex-2-enoyl-[acp]. (3R)-3-Hydroxyhexanoyl-[acyl-carrier protein] <=> trans-Hex-2-enoyl-[acp] + H2O (R04954, EC 4.2.1.59). Catalysed by 3-hydroxyacyl-[acyl-carrier-protein] dehydratase: fabZ.
8. trans-Hex-2-enoyl-[acp] <=> Hexanoyl-[acp]. Hexanoyl-[acp] + NAD+ <=> trans-Hex-2-enoyl-[acp] + NADH + H+ (R04955, EC 1.3.1.9). Catalysed by enoyl-[acyl-carrier protein] reductase I: B601_0424. Alternatively: Hexanoyl-[acp] + NADP+ <=> trans-Hex-2-enoyl-[acp] + NADPH + H+ (R04956, EC 1.3.1.10). Catalysed by enoyl-[acyl-carrier protein] reductase I: B601_0424.
9. Hexanoyl-[acp] + Malonyl-[acyl-carrier protein] <=> 3-Oxooctanoyl-[acp]. Hexanoyl-[acp] + Malonyl-[acyl-carrier protein] <=> 3-Oxooctanoyl-[acp] + CO2 + Acyl-carrier protein (R04957, EC 2.3.1.179). Catalysed by 3-oxoacyl-[acyl-carrier-protein] synthase II: fabF.
10. 3-Oxooctanoyl-[acp] <=> (3R)-3-Hydroxyoctanoyl-[acyl-carrier protein]. (3R)-3-Hydroxyoctanoyl-[acyl-carrier protein] + NADP+ <=> 3-Oxooctanoyl-[acp] + NADPH + H+ (R04536, EC 1.1.1.100). Catalysed by 3-oxoacyl-[acyl-carrier protein] reductase: fabG, B601_0765.
11. (3R)-3-Hydroxyoctanoyl-[acyl-carrier protein] <=> trans-Oct-2-enoyl-[acp]. (3R)-3-Hydroxyoctanoyl-[acyl-carrier protein] <=> trans-Oct-2-enoyl-[acp] + H2O (R04537, EC 4.2.1.59). Catalysed by 3-hydroxyacyl-[acyl-carrier-protein] dehydratase: fabZ.
12. trans-Oct-2-enoyl-[acp] <=> Octanoyl-[acp]. Octanoyl-[acp] + NAD+ <=> trans-Oct-2-enoyl-[acp] + NADH + H+ (R04958, EC 1.3.1.9). Catalysed by enoyl-[acyl-carrier protein] reductase I: B601_0424. Alternatively: Octanoyl-[acp] + NADP+ <=> trans-Oct-2-enoyl-[acp] + NADPH + H+ (R04959, EC 1.3.1.10). Catalysed by enoyl-[acyl-carrier protein] reductase I: B601_0424.
13. Octanoyl-[acp] + Malonyl-[acyl-carrier protein] <=> 3-Oxodecanoyl-[acp]. Octanoyl-[acp] + Malonyl-[acyl-carrier protein] <=> 3-Oxodecanoyl-[acp] + CO2 + Acyl-carrier protein (R04960, EC 2.3.1.179). Catalysed by 3-oxoacyl-[acyl-carrier-protein] synthase II: fabF.
14. 3-Oxodecanoyl-[acp] <=> (3R)-3-Hydroxydecanoyl-[acyl-carrier protein]. (3R)-3-Hydroxydecanoyl-[acyl-carrier protein] + NADP+ <=> 3-Oxodecanoyl-[acp] + NADPH (R04534, EC 1.1.1.100). Catalysed by 3-oxoacyl-[acyl-carrier protein] reductase: fabG, B601_0765.
15. (3R)-3-Hydroxydecanoyl-[acyl-carrier protein] <=> trans-Dec-2-enoyl-[acp]. (3R)-3-Hydroxydecanoyl-[acyl-carrier protein] <=> trans-Dec-2-enoyl-[acp] + H2O (R04535, EC 4.2.1.59). Catalysed by 3-hydroxyacyl-[acyl-carrier-protein] dehydratase: fabZ.
16. trans-Dec-2-enoyl-[acp] <=> Decanoyl-[acp]. Decanoyl-[acp] + NAD+ <=> trans-Dec-2-enoyl-[acp] + NADH + H+ (R04961, EC 1.3.1.9). Catalysed by enoyl-[acyl-carrier protein] reductase I: B601_0424. Alternatively: Decanoyl-[acp] + NADP+ <=> trans-Dec-2-enoyl-[acp] + NADPH + H+ (R04962, EC 1.3.1.10). Catalysed by enoyl-[acyl-carrier protein] reductase I: B601_0424.
17. Decanoyl-[acp] + Malonyl-[acyl-carrier protein] <=> 3-Oxododecanoyl-[acp]. Decanoyl-[acp] + Malonyl-[acyl-carrier protein] <=> 3-Oxododecanoyl-[acp] + CO2 + Acyl-carrier protein (R04963, EC 2.3.1.179). Catalysed by 3-oxoacyl-[acyl-carrier-protein] synthase II: fabF.
18. 3-Oxododecanoyl-[acp] <=> (3R)-3-Hydroxydodecanoyl-[acyl-carrier protein]. (3R)-3-Hydroxydodecanoyl-[acyl-carrier protein] + NADP+ <=> 3-Oxododecanoyl-[acp] + NADPH + H+ (R04964, EC 1.1.1.100). Catalysed by 3-oxoacyl-[acyl-carrier protein] reductase: fabG, B601_0765.
19. (3R)-3-Hydroxydodecanoyl-[acyl-carrier protein] <=> trans-Dodec-2-enoyl-[acp]. (3R)-3-Hydroxydodecanoyl-[acyl-carrier protein] <=> trans-Dodec-2-enoyl-[acp] + H2O (R04965, EC 4.2.1.59). Catalysed by 3-hydroxyacyl-[acyl-carrier-protein] dehydratase: fabZ.
20. trans-Dodec-2-enoyl-[acp] <=> Dodecanoyl-[acyl-carrier protein]. Dodecanoyl-[acyl-carrier protein] + NAD+ <=> trans-Dodec-2-enoyl-[acp] + NADH + H+ (R04724, EC 1.3.1.9). Catalysed by enoyl-[acyl-carrier protein] reductase I: B601_0424. Alternatively: Dodecanoyl-[acyl-carrier protein] + NADP+ <=> trans-Dodec-2-enoyl-[acp] + NADPH + H+ (R04725, EC 1.3.1.10). Catalysed by enoyl-[acyl-carrier protein] reductase I: B601_0424.
21. Dodecanoyl-[acyl-carrier protein] + Malonyl-[acyl-carrier protein] <=> 3-Oxotetradecanoyl-[acp]. Dodecanoyl-[acyl-carrier protein] + Malonyl-[acyl-carrier protein] <=> 3-Oxotetradecanoyl-[acp] + CO2 + Acyl-carrier protein (R04726, EC 2.3.1.179). Catalysed by 3-oxoacyl-[acyl-carrier-protein] synthase II: fabF.
22. 3-Oxotetradecanoyl-[acp] <=> (3R)-3-Hydroxytetradecanoyl-[acyl-carrier protein]. (3R)-3-Hydroxytetradecanoyl-[acyl-carrier protein] + NADP+ <=> 3-Oxotetradecanoyl-[acp] + NADPH + H+ (R04566, EC 1.1.1.100). Catalysed by 3-oxoacyl-[acyl-carrier protein] reductase: fabG, B601_0765.
23. (3R)-3-Hydroxytetradecanoyl-[acyl-carrier protein] <=> trans-Tetradec-2-enoyl-[acp]. (3R)-3-Hydroxytetradecanoyl-[acyl-carrier protein] <=> trans-Tetradec-2-enoyl-[acp] + H2O (R04568, EC 4.2.1.59). Catalysed by 3-hydroxyacyl-[acyl-carrier-protein] dehydratase: fabZ.
24. trans-Tetradec-2-enoyl-[acp] <=> Tetradecanoyl-[acp]. Tetradecanoyl-[acp] + NAD+ <=> trans-Tetradec-2-enoyl-[acp] + NADH + H+ (R04966, EC 1.3.1.9). Catalysed by enoyl-[acyl-carrier protein] reductase I: B601_0424. Alternatively: Tetradecanoyl-[acp] + NADP+ <=> trans-Tetradec-2-enoyl-[acp] + NADPH + H+ (R04967, EC 1.3.1.10). Catalysed by enoyl-[acyl-carrier protein] reductase I: B601_0424.
25. Tetradecanoyl-[acp] + Malonyl-[acyl-carrier protein] <=> 3-Oxohexadecanoyl-[acp]. Tetradecanoyl-[acp] + Malonyl-[acyl-carrier protein] <=> 3-Oxohexadecanoyl-[acp] + CO2 + Acyl-carrier protein (R04968, EC 2.3.1.179). Catalysed by 3-oxoacyl-[acyl-carrier-protein] synthase II: fabF.
26. 3-Oxohexadecanoyl-[acp] <=> (3R)-3-Hydroxypalmitoyl-[acyl-carrier protein]. (3R)-3-Hydroxypalmitoyl-[acyl-carrier protein] + NADP+ <=> 3-Oxohexadecanoyl-[acp] + NADPH + H+ (R04543, EC 1.1.1.100). Catalysed by 3-oxoacyl-[acyl-carrier protein] reductase: fabG, B601_0765.
27. (3R)-3-Hydroxypalmitoyl-[acyl-carrier protein] <=> trans-Hexadec-2-enoyl-[acp]. (3R)-3-Hydroxypalmitoyl-[acyl-carrier protein] <=> trans-Hexadec-2-enoyl-[acp] + H2O (R04544, EC 4.2.1.59). Catalysed by 3-hydroxyacyl-[acyl-carrier-protein] dehydratase: fabZ.
28. trans-Hexadec-2-enoyl-[acp] <=> Hexadecanoyl-[acp]. Hexadecanoyl-[acp] + NAD+ <=> trans-Hexadec-2-enoyl-[acp] + NADH + H+ (R04969, EC 1.3.1.9). Catalysed by enoyl-[acyl-carrier protein] reductase I: B601_0424. Alternatively: Hexadecanoyl-[acp] + NADP+ <=> trans-Hexadec-2-enoyl-[acp] + NADPH + H+ (R04970, EC 1.3.1.10). Catalysed by enoyl-[acyl-carrier protein] reductase I: B601_0424.

[Reaction sequence 2]
1. beta-D-Glucose 6-phosphate <=> D-Glucono-1,5-lactone 6-phosphate. beta-D-Glucose 6-phosphate + NADP+ <=> D-Glucono-1,5-lactone 6-phosphate + NADPH + H+ (R02736, EC 1.1.1.363, 1.1.1.49). Catalysed by glucose-6-phosphate 1-dehydrogenase: zwf (B601_0595). Alternatively: beta-D-Glucose 6-phosphate + NAD+ <=> D-Glucono-1,5-lactone 6-phosphate + NADH + H+ (R10907, EC 1.1.1.363). Catalysed by glucose-6-phosphate 1-dehydrogenase: zwf.
2. D-Glucono-1,5-lactone 6-phosphate <=> 6-Phospho-D-gluconate. D-Glucono-1,5-lactone 6-phosphate + H2O <=> 6-Phospho-D-gluconate (R02035, EC 3.1.1.31). Catalysed by 6-phosphogluconolactonase: pgl (B601_0594).
3. 6-Phospho-D-gluconate <=> D-Ribulose 5-phosphate. 6-Phospho-D-gluconate + NADP+ <=> D-Ribulose 5-phosphate + CO2 + NADPH + H+ (R01528, EC 1.1.1.44). Catalysed by 6-phosphogluconate dehydrogenase: gnd (B601_0478). Alternatively: 6-Phospho-D-gluconate + NAD+ <=> D-Ribulose 5-phosphate + CO2 + NADH + H+ (R10221, EC 1.1.1.343). Catalysed by 6-phosphogluconate dehydrogenase: gnd.
4. D-Ribulose 5-phosphate <=> D-Xylulose 5-phosphate (R01529, EC 5.1.3.1). Catalysed by ribulose-phosphate 3-epimerase: rpe (B601_0606).
5. From the product of step 3: D-Ribulose 5-phosphate <=> D-Ribose 5-phosphate. D-Ribose 5-phosphate <=> D-Ribulose 5-phosphate (R01056, EC 5.3.1.6). Catalysed by ribose 5-phosphate isomerase A: rpiA (B601_0680).
6. D-Ribose 5-phosphate + D-Xylulose 5-phosphate <=> Sedoheptulose 7-phosphate + D-Glyceraldehyde 3-phosphate. Sedoheptulose 7-phosphate + D-Glyceraldehyde 3-phosphate <=> D-Ribose 5-phosphate + D-Xylulose 5-phosphate (R01641, EC 2.2.1.1). Catalysed by transketolase: tkt (B601_0935).
7. Sedoheptulose 7-phosphate + D-Glyceraldehyde 3-phosphate <=> D-Erythrose 4-phosphate + D-Fructose 6-phosphate (R08575, EC 2.2.1.2). Catalysed by transaldolase: tal (B601_0735).
8. D-Erythrose 4-phosphate + D-Xylulose 5-phosphate <=> D-Fructose 6-phosphate + D-Glyceraldehyde 3-phosphate. D-Fructose 6-phosphate + D-Glyceraldehyde 3-phosphate <=> D-Erythrose 4-phosphate + D-Xylulose 5-phosphate (R01067, EC 2.2.1.1). Catalysed by transketolase: tkt.
9. D-Fructose 6-phosphate <=> alpha-D-Glucose 6-phosphate. alpha-D-Glucose 6-phosphate <=> D-Fructose 6-phosphate (R13199, EC 5.3.1.9). Catalysed by glucose-6-phosphate isomerase: B601_0784.
10. alpha-D-Glucose 6-phosphate <=> beta-D-Glucose 6-phosphate (R02739, EC 5.3.1.9). Catalysed by glucose-6-phosphate isomerase: B601_0784.

[Reaction sequence 3]
1. L-Glutamate <=> L-Glutamyl-tRNA(Glu). tRNA(Glu) + L-Glutamate + ATP <=> L-Glutamyl-tRNA(Glu) + Diphosphate + AMP (R05578, EC 6.1.1.17). Catalysed by glutamyl-tRNA synthetase: gltX (B601_0204).
2. L-Glutamyl-tRNA(Glu) <=> (S)-4-Amino-5-oxopentanoate. L-Glutamyl-tRNA(Glu) + NADPH + H+ <=> (S)-4-Amino-5-oxopentanoate + tRNA(Glu) + NADP+ (R04109, EC 1.2.1.70). Catalysed by glutamyl-tRNA reductase: B601_0034.
3. (S)-4-Amino-5-oxopentanoate <=> 5-Aminolevulinate. 5-Aminolevulinate <=> (S)-4-Amino-5-oxopentanoate (R02272, EC 5.4.3.8). Catalysed by glutamate-1-semialdehyde 2,1-aminomutase: B601_0677.
4. 5-Aminolevulinate <=> Porphobilinogen. 2 5-Aminolevulinate <=> Porphobilinogen + 2 H2O (R00036, EC 4.2.1.24). Catalysed by porphobilinogen synthase: hemB (B601_0001).
5. Porphobilinogen <=> Hydroxymethylbilane. 4 Porphobilinogen + H2O <=> Hydroxymethylbilane + 4 Ammonia (R00084, EC 2.5.1.61). Catalysed by hydroxymethylbilane synthase: B601_0370.
6. Hydroxymethylbilane <=> Uroporphyrinogen III. Hydroxymethylbilane <=> Uroporphyrinogen III + H2O (R03165, EC 4.2.1.75). Catalysed by uroporphyrinogen-III synthase: B601_0251.
7. Uroporphyrinogen III <=> Coproporphyrinogen III. Uroporphyrinogen III <=> Coproporphyrinogen III + 4 CO2 (R03197, EC 4.1.1.37). Catalysed by uroporphyrinogen decarboxylase: B601_0939.
8. Coproporphyrinogen III <=> Protoporphyrinogen IX. Coproporphyrinogen III + 2 S-Adenosyl-L-methionine <=> Protoporphyrinogen IX + 2 CO2 + 2 L-Methionine + 2 5'-Deoxyadenosine (R06895, EC 1.3.98.3). Catalysed by oxygen-independent coproporphyrinogen III oxidase: hemN (B601_0940).
9. Protoporphyrinogen IX <=> Protoporphyrin. Protoporphyrinogen IX + 3 Oxygen <=> Protoporphyrin + 3 Hydrogen peroxide (R03222, EC 1.3.3.4). Catalysed by protoporphyrinogen/coproporphyrinogen III oxidase: hemG (B601_0941).
10. Protoporphyrin <=> Heme. Protoporphyrin + Fe2+ <=> Heme + 2 H+ (R00310, EC 4.98.1.1). Catalysed by protoporphyrin/coproporphyrin ferrochelatase: hemH (B601_0153).

[Reaction sequence 4]
1. ADP <=> dADP. dADP + Thioredoxin disulfide + H2O <=> Thioredoxin + ADP (R02017, EC 1.17.4.1). Catalysed by ribonucleoside-diphosphate reductase alpha chain: B601_0831; ribonucleoside-diphosphate reductase beta chain: B601_0830.
2. dADP <=> dATP. ATP + dADP <=> ADP + dATP (R01137, EC 2.7.4.6). Catalysed by nucleoside-diphosphate kinase: ndk (B601_0136).
3. New starting compound: GDP <=> dGDP. dGDP + Thioredoxin disulfide + H2O <=> GDP + Thioredoxin (R02019, EC 1.17.4.1). Catalysed by ribonucleoside-diphosphate reductase alpha chain: B601_0831; ribonucleoside-diphosphate reductase beta chain: B601_0830.
4. dGDP <=> dGTP. ATP + dGDP <=> ADP + dGTP (R01857, EC 2.7.4.6). Catalysed by nucleoside-diphosphate kinase: ndk.
5. New starting compound: CDP <=> dCDP. dCDP + Thioredoxin disulfide + H2O <=> Thioredoxin + CDP (R02024, EC 1.17.4.1). Catalysed by ribonucleoside-diphosphate reductase alpha chain: B601_0831; ribonucleoside-diphosphate reductase beta chain: B601_0830.
6. dCDP <=> dCTP. ATP + dCDP <=> ADP + dCTP (R02326, EC 2.7.4.6). Catalysed by nucleoside-diphosphate kinase: ndk.
7. New starting compound: UDP <=> dUDP. dUDP + Thioredoxin disulfide + H2O <=> Thioredoxin + UDP (R02018, EC 1.17.4.1). Catalysed by ribonucleoside-diphosphate reductase alpha chain: B601_0831; ribonucleoside-diphosphate reductase beta chain: B601_0830.
8. dUDP <=> dUTP. ATP + dUDP <=> ADP + dUTP (R02331, EC 2.7.4.6). Catalysed by nucleoside-diphosphate kinase: ndk.

[Reaction sequence 5]
1. Phosphoenolpyruvate + D-Erythrose 4-phosphate <=> 2-Dehydro-3-deoxy-D-arabino-heptonate 7-phosphate. Phosphoenolpyruvate + D-Erythrose 4-phosphate + H2O <=> 2-Dehydro-3-deoxy-D-arabino-heptonate 7-phosphate + Orthophosphate (R01826, EC 2.5.1.54). Catalysed by 3-deoxy-7-phosphoheptulonate synthase: aroG (B601_0289).
2. 2-Dehydro-3-deoxy-D-arabino-heptonate 7-phosphate <=> 3-Dehydroquinate. 2-Dehydro-3-deoxy-D-arabino-heptonate 7-phosphate <=> 3-Dehydroquinate + Orthophosphate (R03083, EC 4.2.3.4). Catalysed by 3-dehydroquinate synthase: aroB (B601_0774).
3. 3-Dehydroquinate <=> 3-Dehydroshikimate. 3-Dehydroquinate <=> 3-Dehydroshikimate + H2O (R03084, EC 4.2.1.10). Catalysed by 3-dehydroquinate dehydratase / shikimate dehydrogenase: aroE (B601_0775).
4. 3-Dehydroshikimate <=> Shikimate. Shikimate + NADP+ <=> 3-Dehydroshikimate + NADPH + H+ (R02413, EC 1.1.1.25). Catalysed by 3-dehydroquinate dehydratase / shikimate dehydrogenase: aroE.
5. Shikimate <=> Shikimate 3-phosphate. ATP + Shikimate <=> ADP + Shikimate 3-phosphate (R02412, EC 2.7.1.71). Catalysed by shikimate kinase: B601_0772.
6. Shikimate 3-phosphate <=> 5-O-(1-Carboxyvinyl)-3-phosphoshikimate. Phosphoenolpyruvate + Shikimate 3-phosphate <=> Orthophosphate + 5-O-(1-Carboxyvinyl)-3-phosphoshikimate (R03460, EC 2.5.1.19). Catalysed by 3-phosphoshikimate 1-carboxyvinyltransferase: aroA (B601_0771).
7. 5-O-(1-Carboxyvinyl)-3-phosphoshikimate <=> Chorismate. 5-O-(1-Carboxyvinyl)-3-phosphoshikimate <=> Chorismate + Orthophosphate (R01714, EC 4.2.3.5). Catalysed by chorismate synthase: aroC (B601_0773).

[Reaction sequence 6]
1. D-Fructose 6-phosphate <=> D-Glucosamine 6-phosphate. L-Glutamine + D-Fructose 6-phosphate <=> L-Glutamate + D-Glucosamine 6-phosphate (R00768, EC 2.6.1.16). Catalysed by glutamine---fructose-6-phosphate transaminase (isomerizing): glmS (B601_0842).
2. D-Glucosamine 6-phosphate <=> alpha-D-Glucosamine 1-phosphate. alpha-D-Glucosamine 1-phosphate <=> D-Glucosamine 6-phosphate (R02060, EC 5.4.2.10). Catalysed by phosphoglucosamine mutase: glmM (B601_0843).
3. alpha-D-Glucosamine 1-phosphate <=> N-Acetyl-alpha-D-glucosamine 1-phosphate. Acetyl-CoA + alpha-D-Glucosamine 1-phosphate <=> CoA + N-Acetyl-alpha-D-glucosamine 1-phosphate (R05332, EC 2.3.1.157). Catalysed by bifunctional UDP-N-acetylglucosamine pyrophosphorylase / glucosamine-1-phosphate N-acetyltransferase: B601_1085.
4. N-Acetyl-alpha-D-glucosamine 1-phosphate <=> UDP-N-acetyl-alpha-D-glucosamine. UTP + N-Acetyl-alpha-D-glucosamine 1-phosphate <=> Diphosphate + UDP-N-acetyl-alpha-D-glucosamine (R00416, EC 2.7.7.23). Catalysed by UDP-N-acetylglucosamine/UDP-N-acetylgalactosamine diphosphorylase: B601_0983; bifunctional UDP-N-acetylglucosamine pyrophosphorylase / glucosamine-1-phosphate N-acetyltransferase: B601_1085.
5. UDP-N-acetyl-alpha-D-glucosamine <=> UDP-N-acetyl-3-(1-carboxyvinyl)-D-glucosamine. Phosphoenolpyruvate + UDP-N-acetyl-alpha-D-glucosamine <=> UDP-N-acetyl-3-(1-carboxyvinyl)-D-glucosamine + Orthophosphate (R00660, EC 2.5.1.7). Catalysed by UDP-N-acetylglucosamine 1-carboxyvinyltransferase: murA (B601_0191).
6. UDP-N-acetyl-3-(1-carboxyvinyl)-D-glucosamine <=> UDP-N-acetylmuramate. UDP-N-acetylmuramate + NAD+ <=> UDP-N-acetyl-3-(1-carboxyvinyl)-D-glucosamine + NADH + H+ (R03191, EC 1.3.1.98). Catalysed by UDP-N-acetylmuramate dehydrogenase: murB (B601_0826). Alternatively: UDP-N-acetylmuramate + NADP+ <=> UDP-N-acetyl-3-(1-carboxyvinyl)-D-glucosamine + NADPH + H+ (R03192, EC 1.3.1.98). Catalysed by UDP-N-acetylmuramate dehydrogenase: murB.

[Reaction sequence 7]
1. Glycerone phosphate <=> D-Glyceraldehyde 3-phosphate. D-Glyceraldehyde 3-phosphate <=> Glycerone phosphate (R01015, EC 5.3.1.1). Catalysed by triosephosphate isomerase (TIM): tpiA (B601_0340).
2. D-Glyceraldehyde 3-phosphate <=> 3-Phospho-D-glyceroyl phosphate. D-Glyceraldehyde 3-phosphate + Orthophosphate + NAD+ <=> 3-Phospho-D-glyceroyl phosphate + NADH + H+ (R01061, EC 1.2.1.12). Catalysed by glyceraldehyde 3-phosphate dehydrogenase (phosphorylating): gap (B601_0130).
3. 3-Phospho-D-glyceroyl phosphate <=> 3-Phospho-D-glycerate. ATP + 3-Phospho-D-glycerate <=> ADP + 3-Phospho-D-glyceroyl phosphate (R01512, EC 2.7.2.3). Catalysed by phosphoglycerate kinase: pgk (B601_0073).
4. 3-Phospho-D-glycerate <=> 2-Phospho-D-glycerate. 2-Phospho-D-glycerate <=> 3-Phospho-D-glycerate (R01518, EC 5.4.2.11). Catalysed by 2,3-bisphosphoglycerate-dependent phosphoglycerate mutase: gpm1 (B601_0975).
5. 2-Phospho-D-glycerate <=> Phosphoenolpyruvate. 2-Phospho-D-glycerate <=> Phosphoenolpyruvate + H2O (R00658, EC 4.2.1.11). Catalysed by enolase 1/2/3: eno (B601_1036).
6. Phosphoenolpyruvate <=> Pyruvate. ATP + Pyruvate <=> ADP + Phosphoenolpyruvate (R00200, EC 2.7.1.40). Catalysed by pyruvate kinase: pyk (B601_0721).

[Reaction sequence 8]
1. UMP <=> UDP. ATP + UMP <=> ADP + UDP (R00158, EC 2.7.4.22). Catalysed by uridylate kinase: pyrH (B601_0054).
2. UDP <=> UTP. ATP + UDP <=> ADP + UTP (R00156, EC 2.7.4.6). Catalysed by nucleoside-diphosphate kinase: ndk.
3. UTP <=> CTP. ATP + UTP + Ammonia <=> ADP + Orthophosphate + CTP (R00571, EC 6.3.4.2). Catalysed by CTP synthase: pyrG (B601_0640). Alternatively: ATP + UTP + L-Glutamine + H2O <=> ADP + Orthophosphate + CTP + L-Glutamate (R00573, EC 6.3.4.2). Catalysed by CTP synthase: pyrG.
4. CTP <=> CDP. ATP + CDP <=> ADP + CTP (R00570, EC 2.7.4.6). Catalysed by nucleoside-diphosphate kinase: ndk.

[Reaction sequence 9]
1. 2-Oxoglutarate + Enzyme N6-(lipoyl)lysine => [Dihydrolipoyllysine-residue succinyltransferase] S-succinyldihydrolipoyllysine. 2-Oxoglutarate + Thiamin diphosphate <=> 3-Carboxy-1-hydroxypropyl-ThPP + CO2 (R00621, EC 1.2.4.2). Catalysed by 2-oxoglutarate dehydrogenase E1 component: sucA (B601_0461). Then: 3-Carboxy-1-hydroxypropyl-ThPP + Enzyme N6-(lipoyl)lysine <=> [Dihydrolipoyllysine-residue succinyltransferase] S-succinyldihydrolipoyllysine + Thiamin diphosphate (R03316, EC 1.2.4.2). Catalysed by 2-oxoglutarate dehydrogenase E1 component: sucA. Alternatively: 2-Oxoglutarate + Enzyme N6-(lipoyl)lysine <=> [Dihydrolipoyllysine-residue succinyltransferase] S-succinyldihydrolipoyllysine + CO2 (R01700, EC 1.2.4.2). Catalysed by 2-oxoglutarate dehydrogenase E1 component: sucA.
2. [Dihydrolipoyllysine-residue succinyltransferase] S-succinyldihydrolipoyllysine => Succinyl-CoA + Enzyme N6-(dihydrolipoyl)lysine. Succinyl-CoA + Enzyme N6-(dihydrolipoyl)lysine <=> CoA + [Dihydrolipoyllysine-residue succinyltransferase] S-succinyldihydrolipoyllysine (R02570, EC 2.3.1.61). Catalysed by 2-oxoglutarate dehydrogenase E2 component (dihydrolipoamide succinyltransferase): B601_0245, sucB (B601_0462).
3. Enzyme N6-(dihydrolipoyl)lysine <=> Enzyme N6-(lipoyl)lysine. Enzyme N6-(dihydrolipoyl)lysine + NAD+ <=> Enzyme N6-(lipoyl)lysine + NADH + H+ (R07618, EC 1.8.1.4). Catalysed by dihydrolipoyl dehydrogenase: lpdA (B601_1006).
4. Succinyl-CoA <=> Succinate. ATP + Succinate + CoA <=> ADP + Orthophosphate + Succinyl-CoA (R00405, EC 6.2.1.5). Catalysed by succinyl-CoA synthetase alpha subunit: sucD (B601_0837); succinyl-CoA synthetase beta subunit: sucC (B601_0838).
5. Succinate <=> Fumarate. Quinone + Succinate <=> Hydroquinone + Fumarate (R02164, EC 1.3.5.1). Catalysed by succinate dehydrogenase flavoprotein subunit: sdhA (B601_1044); succinate dehydrogenase iron-sulfur subunit: B601_1043; succinate dehydrogenase cytochrome b subunit: B601_1045.
6. Fumarate <=> (S)-Malate. (S)-Malate <=> Fumarate + H2O (R01082, EC 4.2.1.2). Catalysed by fumarate hydratase, class II: fumC (B601_0798).
7. (S)-Malate <=> Oxaloacetate. (S)-Malate + NAD+ <=> Oxaloacetate + NADH + H+ (R00342, EC 1.1.1.37). Catalysed by malate dehydrogenase: mdh (B601_0782).

[Reaction sequence 10]
1. Pimeloyl-[acyl-carrier protein] <=> 8-Amino-7-oxononanoate. Pimeloyl-[acyl-carrier protein] + L-Alanine <=> 8-Amino-7-oxononanoate + Acyl-carrier protein + CO2 (R10124, EC 2.3.1.47). Catalysed by 8-amino-7-oxononanoate synthase: B601_0767.
2. New starting compound: Pimeloyl-CoA <=> 8-Amino-7-oxononanoate. Pimeloyl-CoA + L-Alanine <=> 8-Amino-7-oxononanoate + CoA + CO2 (R03210, EC 2.3.1.47). Catalysed by 8-amino-7-oxononanoate synthase: B601_0767.
3. 8-Amino-7-oxononanoate <=> 7,8-Diaminononanoate. S-Adenosyl-L-methionine + 8-Amino-7-oxononanoate <=> S-Adenosyl-4-methylthio-2-oxobutanoate + 7,8-Diaminononanoate (R03231, EC 2.6.1.62). Catalysed by adenosylmethionine---8-amino-7-oxononanoate aminotransferase: B601_0769.
4. 7,8-Diaminononanoate <=> Dethiobiotin. ATP + 7,8-Diaminononanoate + CO2 <=> ADP + Orthophosphate + Dethiobiotin (R03182, EC 6.3.3.3). Catalysed by dethiobiotin synthetase: bioD (B601_0768).
5. Dethiobiotin <=> Biotin. Dethiobiotin + Sulfur donor + 2 S-Adenosyl-L-methionine + 2 e- + 2 H+ <=> Biotin + 2 L-Methionine + 2 5'-Deoxyadenosine (R01078, EC 2.8.1.6). Catalysed by biotin synthase: bioB (B601_0766).

[Reaction sequence 11 (genes listed for only part of it)]
1. Acetyl-CoA <=> Malonyl-CoA. ATP + Acetyl-CoA + HCO3- <=> ADP + Orthophosphate + Malonyl-CoA (R00742, EC 6.4.1.2). Catalysed by acetyl-CoA carboxylase, biotin carboxylase subunit: accC (B601_0609); acetyl-CoA carboxylase carboxyl transferase subunit alpha: B601_0416; acetyl-CoA carboxylase carboxyl transferase subunit beta: accD (B601_0376); acetyl-CoA carboxylase biotin carboxyl carrier protein: accB (B601_0608).
2. Malonyl-CoA <=> Malonyl-[acyl-carrier protein]. Malonyl-CoA + Acyl-carrier protein <=> CoA + Malonyl-[acyl-carrier protein] (R01626, EC 2.3.1.39). Catalysed by [acyl-carrier-protein] S-malonyltransferase: fabD (B601_0531).
3. From the substrate of step 1: Acetyl-CoA <=> Acetyl-[acyl-carrier protein]. Reaction R01624. No gene is listed for this step.
4. Acetyl-[acyl-carrier protein] + Malonyl-[acyl-carrier protein] <=> Acetoacetyl-[acp]. Reaction R04355 (fabF), as in step 1 of reaction sequence 1.
  Alternative to steps 3-4: Acetyl-CoA + Malonyl-[acyl-carrier protein] <=> Acetoacetyl-[acp]. Acetyl-CoA + Malonyl-[acyl-carrier protein] <=> Acetoacetyl-[acp] + CoA + CO2 (R10707, EC 2.3.1.180). Catalysed by 3-oxoacyl-[acyl-carrier-protein] synthase III: fabH (B601_0530).

[Reaction sequence 12]
1. Phosphatidate <=> CDP-diacylglycerol. CTP + Phosphatidate <=> Diphosphate + CDP-diacylglycerol (R01799, EC 2.7.7.41). Catalysed by phosphatidate cytidylyltransferase: B601_0195.
2. CDP-diacylglycerol <=> Phosphatidylserine. CDP-diacylglycerol + L-Serine <=> CMP + Phosphatidylserine (R01800, EC 2.7.8.8). Catalysed by CDP-diacylglycerol---serine O-phosphatidyltransferase: B601_0832.
3. Phosphatidylserine <=> Phosphatidylethanolamine. Phosphatidylserine <=> Phosphatidylethanolamine + CO2 (R02055, EC 4.1.1.65). Catalysed by phosphatidylserine decarboxylase: psd (B601_1000).

[Reaction sequence 13 (genes listed for only part of it)]
1. D-Glucose 1-phosphate <=> UDP-glucose. Reaction R00289. No gene is listed for this step.
2. UDP-glucose <=> Amylose. Reaction R00292. No gene is listed for this step.
3. From the substrate of step 1: D-Glucose 1-phosphate <=> ADP-glucose. ATP + D-Glucose 1-phosphate <=> Diphosphate + ADP-glucose (R00948, EC 2.7.7.27). Catalysed by glucose-1-phosphate adenylyltransferase: glgC (B601_0149).
4. ADP-glucose <=> Amylose. ADP-glucose + Amylose <=> ADP + Amylose (R02421, EC 2.4.1.21). Catalysed by starch synthase: glgA (B601_0880).
5. Amylose <=> Starch (R02110, EC 2.4.1.18). Catalysed by 1,4-alpha-glucan branching enzyme: glgB (B601_0297).

[Reaction sequence 14 (genes listed for only part of it)]
1. CO2 + D-Ribulose 1,5-bisphosphate <=> 3-Phospho-D-glycerate. Reaction R00024. No gene is listed for this step.
2. 3-Phospho-D-glycerate <=> 3-Phospho-D-glyceroyl phosphate. Reaction R01512 (pgk), as in step 3 of reaction sequence 7.
3. 3-Phospho-D-glyceroyl phosphate <=> D-Glyceraldehyde 3-phosphate. Reaction R01061 (gap), as in step 2 of reaction sequence 7.
4. D-Glyceraldehyde 3-phosphate <=> Glycerone phosphate. Reaction R01015 (tpiA), as in step 1 of reaction sequence 7.
5. D-Glyceraldehyde 3-phosphate + Glycerone phosphate <=> D-Fructose 1,6-bisphosphate. D-Fructose 1,6-bisphosphate <=> Glycerone phosphate + D-Glyceraldehyde 3-phosphate (R01068, EC 4.1.2.13). Catalysed by fructose-bisphosphate aldolase, class I: B601_0547.
6. D-Fructose 1,6-bisphosphate <=> D-Fructose 6-phosphate. Reaction R00762. No gene is listed for this step.
7. D-Fructose 6-phosphate + D-Glyceraldehyde 3-phosphate <=> D-Erythrose 4-phosphate + D-Xylulose 5-phosphate. Reaction R01067 (tkt), as in step 8 of reaction sequence 2.
8. D-Erythrose 4-phosphate + Glycerone phosphate <=> Sedoheptulose 1,7-bisphosphate. Sedoheptulose 1,7-bisphosphate <=> Glycerone phosphate + D-Erythrose 4-phosphate (R01829, EC 4.1.2.13). Catalysed by fructose-bisphosphate aldolase, class I: B601_0547.
9. From the product of step 7: D-Erythrose 4-phosphate + D-Fructose 6-phosphate <=> Sedoheptulose 7-phosphate + D-Glyceraldehyde 3-phosphate. Reaction R08575 (tal), as in step 7 of reaction sequence 2.
10. From the product of step 8: Sedoheptulose 1,7-bisphosphate <=> Sedoheptulose 7-phosphate. Reaction R01845. No gene is listed for this step.
11. Sedoheptulose 7-phosphate + D-Glyceraldehyde 3-phosphate <=> D-Ribose 5-phosphate + D-Xylulose 5-phosphate. Reaction R01641 (tkt), as in step 6 of reaction sequence 2.
12. D-Ribose 5-phosphate <=> D-Ribulose 5-phosphate. Reaction R01056 (rpiA), as in step 5 of reaction sequence 2.
13. From the product of step 11: D-Xylulose 5-phosphate <=> D-Ribulose 5-phosphate. Reaction R01529 (rpe), as in step 4 of reaction sequence 2.
14. D-Ribulose 5-phosphate <=> D-Ribulose 1,5-bisphosphate. Reaction R01523. No gene is listed for this step.

[Reaction sequence 15]
1. GTP <=> 2,5-Diamino-6-(5-phospho-D-ribosylamino)pyrimidin-4(3H)-one. GTP + 4 H2O <=> Formate + 2,5-Diamino-6-(5-phospho-D-ribosylamino)pyrimidin-4(3H)-one + 2 Orthophosphate (R00425, EC 3.5.4.25). Catalysed by 3,4-dihydroxy 2-butanone 4-phosphate synthase / GTP cyclohydrolase II: ribB (B601_0966).
2. 2,5-Diamino-6-(5-phospho-D-ribosylamino)pyrimidin-4(3H)-one <=> 5-Amino-6-(5'-phosphoribosylamino)uracil. 2,5-Diamino-6-(5-phospho-D-ribosylamino)pyrimidin-4(3H)-one + H2O <=> 5-Amino-6-(5'-phosphoribosylamino)uracil + Ammonia (R03459, EC 3.5.4.26). Catalysed by diaminohydroxyphosphoribosylaminopyrimidine deaminase / 5-amino-6-(5-phosphoribosylamino)uracil reductase: ribD (B601_0967).

This pathway is Metabolic pathways - Chlamydia psittaci WS/RT/E30.
KEGG pathway cpst01100
Class: Pathway map
